superoxide radicals degradation in an organism or community that the file does not name
Subsystem of AOryzifermentans (Anna-cell/mimeco), a genome-scale metabolic model of an organism or community that the file does not name. It holds 4 reactions and 3 genes.

1. hydrogen-peroxide:hydrogen-peroxide oxidoreductase, EC 1.11.1.6, 1.11.1.21
   2 H2O2 → 2 H2O + O2  (cytosol)
   Genes: WP_089179005.1

2. methanol:hydrogen-peroxide oxidoreductase, EC 1.11.1.6, 1.11.1.21
   H2O2 + Methanol → 2 H2O + Formaldehyde  (cytosol)
   Genes: WP_089179005.1 or WP_089179958.1

3. Hydorogen-peroxide:hydrogen-peroxide oxidoreductase, EC 1.11.1.6, 1.11.1.21
   4 O2 + 2 3-Hydroxyanthranilate → 2 H+ + 2 H2O2 + 2 O2- + Cinnavalininate  (cytosol)
   Genes: WP_089179005.1

4. Superoxide:superoxide oxidoreductase, EC 1.15.1.1
   2 H+ + 2 O2- → H2O2 + O2  (cytosol)
   Genes: WP_035350597.1

Genes: WP_089179005.1, WP_035350597.1, WP_089179958.1